Starch and sucrose metabolism in Lactobacillus johnsonii
Subsystem of Lactobacillus johnsonii strain UMNLJ94 (Tjmoutinho/Lactobacillus), a genome-scale metabolic model of Lactobacillus johnsonii. It holds 9 reactions and 8 genes.
The model file names no subsystems; reactions are grouped by the subsystem or pathway that their identifiers have in BiGG, VMH, KEGG or MetaCyc, so a group may be only a fragment of its pathway.

reaction | equation | compartment | EC | gene rule | PMID
alpha,alpha-Trehalose:orthophosphate beta-D-glucosyltransferase | Phosphate + TRHL <-> D-Glucose + beta-D-Glucose 1-phosphate | cytosol | 2.4.1.64 | 33959_._347_._peg_._721 | -
Maltose:phosphate 1-beta-D-glucosyltransferase | Phosphate + Maltose <-> D-Glucose + beta-D-Glucose 1-phosphate | cytosol | 2.4.1.8 | 33959_._347_._peg_._721 | -
Maltodextrin glucosidase (maltotriose) | H2O + Amylotriose <-> D-Glucose + Maltose | cytosol | 2.4.1.8, 3.2.1.20 | 33959_._347_._peg_._719 | -
maltose glucohydrolase | H2O + Maltose -> 2 D-Glucose | cytosol | 3.2.1.20 | 33959_._347_._peg_._719 or 33959_._347_._peg_._1326 | -
beta-D-Glucose 1-phosphate 1,6-phosphomutase | beta-D-Glucose 1-phosphate <-> beta-D-Glucose 6-phosphate | cytosol | 5.4.2.6 | 33959_._347_._peg_._722 or 33959_._347_._peg_._722 | -
cellobiose glucohydrolase | H2O + CELB -> 2 beta-D-Glucose | cytosol | 3.2.1.21 | 33959_._347_._peg_._702 | -
cellobiose glucohydrolase | H2O + CELB -> 2 D-Glucose | cytosol | 3.2.1.21, 3.2.1.74 | 33959_._347_._peg_._702 | -
sucrose:phosphate alpha-D-glucosyltransferase | Phosphate + Sucrose <-> D-Fructose + Glucose-1-phosphate | cytosol | 2.4.1.7 | 33959_._347_._peg_._305 or 33959_._347_._peg_._922 | -
3-phospho-D-glyceroyl-phosphate:alpha-D-glucose-1-phosphate 6-phosphotransferase | H+ + Glucose-1-phosphate + 1,3-Bisphospho-D-glycerate <-> 3-Phosphoglycerate + alpha-D-glucose-1,6-biphosphate | cytosol | 2.7.1.106 | 33959_._347_._peg_._192 | -